One subsystem of Leptolyngbya_sp.O-77 (paromita98/RECONSTRUCTION-OF-GENOME-SCALE-METABOLIC-MODEL), a genome-scale metabolic model of an organism or community that the file does not name: 20 reactions and 22 genes.

- ATP + L-Tyrosine + tRNA(Tyr) <=> PPi + H+ + AMP + L-Tyrosyl-tRNA(Tyr) in the cytosol. L-Tyrosine:tRNA(Tyr) ligase (AMP-forming) (EC 6.1.1.1), encoded by NZ_AP017367_1_3533120_3534325.
- ATP + L-Alanine + tRNA(Ala) <=> PPi + H+ + AMP + L-Alanyl-tRNA in the cytosol. L-Alanine:tRNA(Ala) ligase (AMP-forming) (EC 6.1.1.7), encoded by NZ_AP017367_1_5124966_5126957.
- ATP + L-Arginine + tRNA(Arg) <=> PPi + H+ + AMP + L-Arginyl-tRNA in the cytosol. L-Arginine:tRNA(Arg) ligase (AMP-forming) (EC 6.1.1.19), encoded by NZ_AP017367_1_891204_889447.
- ATP + tRNA(Asn) + L-Asparagine <=> PPi + H+ + AMP + Asn-tRNA(Asn) in the cytosol. L-Asparagine:tRNA(Asn) ligase (AMP-forming) (EC 6.1.1.22), encoded by NZ_AP017367_1_1897165_1895819.
- ATP + L-Cysteine + tRNA(Cys) <=> PPi + H+ + AMP + L-Cysteinyl-tRNA(Cys) in the cytosol. L-Cysteine:tRNA(Cys) ligase (AMP-forming) (EC 6.1.1.16), encoded by NZ_AP017367_1_1557841_1556381.
- ATP + L-Glutamine + tRNA(Gln) <=> PPi + H+ + AMP + Gln-tRNA(Gln) in the cytosol. L-Glutamine:tRNA(Gln) ligase (AMP-forming) (EC 6.1.1.18), no gene assigned.
- ATP + Glycine + tRNA(Gly) => PPi + H+ + AMP + Glycyl-tRNA(Gly) in the cytosol. Glycine:tRNA(Gly) ligase (AMP-forming) (EC 6.1.1.14), encoded by NZ_AP017367_1_1999798_2000664 and NZ_AP017367_1_3516130_3514001.
- ATP + L-Histidine + tRNA(His) <=> PPi + H+ + AMP + L-Histidyl-tRNA(His) in the cytosol. L-Histidine:tRNA(His) ligase (AMP-forming) (EC 6.1.1.21), encoded by NZ_AP017367_1_1908270_1909490.
- ATP + L-Isoleucine + tRNA(Ile) => PPi + H+ + AMP + L-Isoleucyl-tRNA(Ile) in the cytosol. L-Isoleucine:tRNA(Ile) ligase (AMP-forming) (EC 6.1.1.5), encoded by NZ_AP017367_1_2189789_2192638 or NZ_AP017367_1_2910770_2908230.
- ATP + L-Leucine + tRNA(Leu) <=> PPi + H+ + AMP + L-Leucyl-tRNA in the cytosol. L-Leucine:tRNA(Leu) ligase (AMP-forming) (EC 6.1.1.4), encoded by NZ_AP017367_1_4430524_4428038 and NZ_AP017367_1_4430593_4428041.
- ATP + L-Methionine + tRNA(Met) <=> PPi + H+ + AMP + L-Methionyl-tRNA in the cytosol. L-Methionine:tRNAMet ligase (AMP-forming) (EC 6.1.1.10), encoded by NZ_AP017367_1_310625_309051.
- ATP + L-Phenylalanine + tRNA(Phe) <=> PPi + H+ + AMP + L-Phenylalanyl-tRNA(Phe) in the cytosol. L-Phenylalanine:tRNA(Ala) ligase (AMP-forming) (EC 6.1.1.20), encoded by NZ_AP017367_1_789549_790526.
- ATP + L-Proline + tRNA(Pro) <=> PPi + 2 H+ + AMP + L-Prolyl-tRNA(Pro) in the cytosol. L-Proline:tRNA(Pro) ligase (AMP-forming) (EC 6.1.1.15), encoded by NZ_AP017367_1_3362778_3360988.
- ATP + L-Serine + tRNA(Ser) <=> PPi + 2 H+ + AMP + L-Seryl-tRNA(Ser) in the cytosol. L-Serine:tRNA(Ser) ligase (AMP-forming) (EC 6.1.1.11), encoded by NZ_AP017367_1_2348687_2349952.
- ATP + L-Threonine + tRNA(Thr) <=> PPi + 2 H+ + AMP + L-Threonyl-tRNA(Thr) in the cytosol. L-Threonine:tRNA(Thr) ligase (AMP-forming) (EC 6.1.1.3), encoded by NZ_AP017367_1_3837462_3835690.
- ATP + L-Tryptophan + tRNA(Trp) => PPi + H+ + AMP + L-Tryptophanyl-tRNA(Trp) in the cytosol. L-Tryptophan -tRNA(Trp) ligase (AMP-forming) (EC 6.1.1.2), encoded by NZ_AP017367_1_706486_707463.
- ATP + L-Valine + tRNA(Val) <=> PPi + H+ + AMP + L-Valyl-tRNA(Val) in the cytosol. L-Valine:tRNAVal ligase (AMP-forming) (EC 6.1.1.9), encoded by NZ_AP017367_1_2189789_2192638 or NZ_AP017367_1_2910770_2908365.
- ATP + L-Aspartate + tRNA(Asp) <=> PPi + H+ + AMP + L-Aspartyl-tRNA(Asp) in the cytosol. L-Aspartate:tRNA(Asp) ligase (AMP-forming) (EC 6.1.1.23), encoded by NZ_AP017367_1_4571618_4573414.
- ATP + L-Glutamate + tRNA-Glu => PPi + H+ + AMP + L-Glutamyl-tRNA-Glu in the cytosol. L-Glutamate:tRNA(Glu) ligase (AMP-forming) (EC 6.1.1.24), encoded by NZ_AP017367_1_4448293_4446863.
- ATP + L-Lysine + tRNA(Lys) <=> PPi + H+ + AMP + L-Lysine-tRNA (Lys) in the cytosol. Lysyl-tRNA synthetase (EC 6.1.1.6), encoded by NZ_AP017367_1_1948931_1947429.

Subsystem: tRNA charging